Transport in an organism or community that the file does not name (part 5 of 19)
Subsystem of Mergem of draft translated to metanetx (mergem v1.1.0) (natJimenez/eukaryo_methods), a genome-scale metabolic model of an organism or community that the file does not name. It holds 2064 reactions and 381 genes.
The model file names no subsystems; reactions are grouped by the subsystem or pathway that their identifiers have in BiGG, VMH, KEGG or MetaCyc, so a group may be only a fragment of its pathway.

reaction | equation | compartment | EC | gene rule | PMID
MNXR105828: Y+LAT2 Utilized transport | Glycine [extracellular] + L-Citrulline [cytosol] + Sodium [extracellular] → Glycine [cytosol] + L-Citrulline [extracellular] + Sodium [cytosol] | several | - | gp___ONE____ZERO____ZERO____SEVEN____SIX____ZERO____FOUR____ZERO____THREE__ | -
MNXR105967: Amino Acid-Polyamine-Organocation (APC) TCDB:2.A.3.8.15 | L-Citrulline [extracellular] + L-Glutamine [cytosol] → L-Citrulline [cytosol] + L-Glutamine [extracellular] | several | - | gp___ONE____ZERO____ZERO____SEVEN____FIVE____NINE____SIX____ONE____TWO__ | -
MNXR100261: L-glutamine reversible transport via sodium symport | L-Glutamine [extracellular] + Sodium [extracellular] → L-Glutamine [cytosol] + Sodium [cytosol] | several | - | gp___ONE____ZERO____ZERO____SEVEN____SIX____NINE____FIVE____ONE____ONE__ or gp___ONE____ZERO____ZERO____SEVEN____FIVE____ONE____ONE____NINE____FOUR__ or gp___ONE____ZERO____ZERO____SIX____EIGHT____NINE____ONE____EIGHT____EIGHT__ or gp___ONE____ZERO____ZERO____SEVEN____SIX____NINE____SEVEN____NINE____FIVE__ or (gp___ONE____ZERO____ZERO____SEVEN____SIX____TWO____TWO____EIGHT____EIGHT__ and gp___ONE____ZERO____ZERO____SEVEN____SEVEN____TWO____TWO____FIVE____SEVEN__) or (gp___ONE____ZERO____ZERO____SEVEN____SIX____TWO____TWO____EIGHT____EIGHT__ and gp___ONE____ZERO____ZERO____SEVEN____SEVEN____TWO____FIVE____FIVE____TWO__) | -
MNXR105661: Y+LAT2 Utilized transport | L-Glutamine [cytosol] + L-Methionine [extracellular] + Sodium [extracellular] → L-Glutamine [extracellular] + L-Methionine [cytosol] + Sodium [cytosol] | several | - | gp___ONE____ZERO____ZERO____SEVEN____SIX____ZERO____FOUR____ZERO____THREE__ | -
MNXR105640: Y+LAT2 Utilized transport | L-Glutamine [extracellular] + L-Methionine [cytosol] + Sodium [extracellular] → L-Glutamine [cytosol] + L-Methionine [extracellular] + Sodium [cytosol] | several | - | gp___ONE____ZERO____ZERO____SEVEN____SIX____ZERO____FOUR____ZERO____THREE__ | -
MNXR105676: Y+LAT2 Utilized transport | L-Glutamine [cytosol] + Sodium [extracellular] + L-Tryptophan [extracellular] → L-Glutamine [extracellular] + Sodium [cytosol] + L-Tryptophan [cytosol] | several | - | gp___ONE____ZERO____ZERO____SEVEN____SIX____ZERO____FOUR____ZERO____THREE__ | -
MNXR105641: Y+LAT2 Utilized transport | L-Glutamine [extracellular] + Sodium [extracellular] + L-Tryptophan [cytosol] → L-Glutamine [cytosol] + Sodium [cytosol] + L-Tryptophan [extracellular] | several | - | gp___ONE____ZERO____ZERO____SEVEN____SIX____ZERO____FOUR____ZERO____THREE__ | -
MNXR105691: Y+LAT2 Utilized transport | L-Glutamine [cytosol] + Sodium [extracellular] + L-Phenylalanine [extracellular] → L-Glutamine [extracellular] + Sodium [cytosol] + L-Phenylalanine [cytosol] | several | - | gp___ONE____ZERO____ZERO____SEVEN____SIX____ZERO____FOUR____ZERO____THREE__ | -
MNXR105642: Y+LAT2 Utilized transport | L-Glutamine [extracellular] + Sodium [extracellular] + L-Phenylalanine [cytosol] → L-Glutamine [cytosol] + Sodium [cytosol] + L-Phenylalanine [extracellular] | several | - | gp___ONE____ZERO____ZERO____SEVEN____SIX____ZERO____FOUR____ZERO____THREE__ | -
MNXR105706: Y+LAT2 Utilized transport | L-Glutamine [cytosol] + Sodium [extracellular] + L-Tyrosine [extracellular] → L-Glutamine [extracellular] + Sodium [cytosol] + L-Tyrosine [cytosol] | several | - | gp___ONE____ZERO____ZERO____SEVEN____SIX____ZERO____FOUR____ZERO____THREE__ | -
MNXR105643: Y+LAT2 Utilized transport | L-Glutamine [extracellular] + Sodium [extracellular] + L-Tyrosine [cytosol] → Sodium [cytosol] + L-Glutamine [cytosol] + L-Tyrosine [extracellular] | several | - | gp___ONE____ZERO____ZERO____SEVEN____SIX____ZERO____FOUR____ZERO____THREE__ | -
MNXR105796: Y+LAT2 Utilized transport | Sodium [extracellular] + L-Glutamine [cytosol] + L-Homoserine [extracellular] → L-Glutamine [extracellular] + L-Homoserine [cytosol] + Sodium [cytosol] | several | - | gp___ONE____ZERO____ZERO____SEVEN____SIX____ZERO____FOUR____ZERO____THREE__ | -
MNXR105549: Amino Acid-Polyamine-Organocation (APC) TCDB:2.A.3.8.1 | L-Homoserine [cytosol] + L-Serine [extracellular] ⇌ L-Homoserine [extracellular] + L-Serine [cytosol] | several | - | gp___ONE____ZERO____ZERO____SEVEN____SIX____EIGHT____SIX____SIX____SEVEN__ | -
MNXR105559: Amino Acid-Polyamine-Organocation (APC) TCDB:2.A.3.8.1 | L-Homoserine [cytosol] + L-Methionine [extracellular] ⇌ L-Homoserine [extracellular] + L-Methionine [cytosol] | several | - | gp___ONE____ZERO____ZERO____SEVEN____SIX____EIGHT____SIX____SIX____SEVEN__ | -
MNXR105569: Amino Acid-Polyamine-Organocation (APC) TCDB:2.A.3.8.1 | L-Homoserine [cytosol] + L-Tryptophan [extracellular] ⇌ L-Homoserine [extracellular] + L-Tryptophan [cytosol] | several | - | gp___ONE____ZERO____ZERO____SEVEN____SIX____EIGHT____SIX____SIX____SEVEN__ | -
MNXR105572: Amino Acid-Polyamine-Organocation (APC) TCDB:2.A.3.8.1 | L-Homoserine [cytosol] + L-Phenylalanine [extracellular] ⇌ L-Homoserine [extracellular] + L-Phenylalanine [cytosol] | several | - | gp___ONE____ZERO____ZERO____SEVEN____SIX____EIGHT____SIX____SIX____SEVEN__ | -
MNXR105579: Amino Acid-Polyamine-Organocation (APC) TCDB:2.A.3.8.1 | L-Homoserine [cytosol] + L-Tyrosine [extracellular] ⇌ L-Homoserine [extracellular] + L-Tyrosine [cytosol] | several | - | gp___ONE____ZERO____ZERO____SEVEN____SIX____EIGHT____SIX____SIX____SEVEN__ | -
MNXR105586: Amino Acid-Polyamine-Organocation (APC) TCDB:2.A.3.8.1 | L-Cysteine [extracellular] + L-Homoserine [cytosol] ⇌ L-Cysteine [cytosol] + L-Homoserine [extracellular] | several | - | gp___ONE____ZERO____ZERO____SEVEN____SIX____EIGHT____SIX____SIX____SEVEN__ | -
MNXR105795: Y+LAT2 Utilized transport | L-Alanine [cytosol] + L-Homoserine [extracellular] + Sodium [extracellular] → L-Alanine [extracellular] + L-Homoserine [cytosol] + Sodium [cytosol] | several | - | gp___ONE____ZERO____ZERO____SEVEN____SIX____ZERO____FOUR____ZERO____THREE__ | -
MNXR105630: Y+LAT2 Utilized transport | L-Alanine [extracellular] + L-Methionine [cytosol] + Sodium [extracellular] → L-Alanine [cytosol] + L-Methionine [extracellular] + Sodium [cytosol] | several | - | gp___ONE____ZERO____ZERO____SEVEN____SIX____ZERO____FOUR____ZERO____THREE__ | -
MNXR105660: Y+LAT2 Utilized transport | L-Alanine [cytosol] + L-Methionine [extracellular] + Sodium [extracellular] → L-Alanine [extracellular] + L-Methionine [cytosol] + Sodium [cytosol] | several | - | gp___ONE____ZERO____ZERO____SEVEN____SIX____ZERO____FOUR____ZERO____THREE__ | -
MNXR105631: Y+LAT2 Utilized transport | L-Alanine [extracellular] + Sodium [extracellular] + L-Tryptophan [cytosol] → L-Alanine [cytosol] + Sodium [cytosol] + L-Tryptophan [extracellular] | several | - | gp___ONE____ZERO____ZERO____SEVEN____SIX____ZERO____FOUR____ZERO____THREE__ | -
MNXR105675: Y+LAT2 Utilized transport | Sodium [extracellular] + L-Alanine [cytosol] + L-Tryptophan [extracellular] → L-Alanine [extracellular] + Sodium [cytosol] + L-Tryptophan [cytosol] | several | - | gp___ONE____ZERO____ZERO____SEVEN____SIX____ZERO____FOUR____ZERO____THREE__ | -
MNXR105632: Y+LAT2 Utilized transport | L-Alanine [extracellular] + Sodium [extracellular] + L-Phenylalanine [cytosol] → Sodium [cytosol] + L-Alanine [cytosol] + L-Phenylalanine [extracellular] | several | - | gp___ONE____ZERO____ZERO____SEVEN____SIX____ZERO____FOUR____ZERO____THREE__ | -
MNXR105690: Y+LAT2 Utilized transport | L-Alanine [cytosol] + Sodium [extracellular] + L-Phenylalanine [extracellular] → L-Alanine [extracellular] + Sodium [cytosol] + L-Phenylalanine [cytosol] | several | - | gp___ONE____ZERO____ZERO____SEVEN____SIX____ZERO____FOUR____ZERO____THREE__ | -
MNXR105633: Y+LAT2 Utilized transport | L-Tyrosine [cytosol] + L-Alanine [extracellular] + Sodium [extracellular] → Sodium [cytosol] + L-Alanine [cytosol] + L-Tyrosine [extracellular] | several | - | gp___ONE____ZERO____ZERO____SEVEN____SIX____ZERO____FOUR____ZERO____THREE__ | -
MNXR105705: Y+LAT2 Utilized transport | Sodium [extracellular] + L-Alanine [cytosol] + L-Tyrosine [extracellular] → Sodium [cytosol] + L-Alanine [extracellular] + L-Tyrosine [cytosol] | several | - | gp___ONE____ZERO____ZERO____SEVEN____SIX____ZERO____FOUR____ZERO____THREE__ | -
MNXR105637: Y+LAT2 Utilized transport | L-Alanine [extracellular] + L-Homoserine [cytosol] + Sodium [extracellular] → L-Alanine [cytosol] + L-Homoserine [extracellular] + Sodium [cytosol] | several | - | gp___ONE____ZERO____ZERO____SEVEN____SIX____ZERO____FOUR____ZERO____THREE__ | -
MNXR105904: Amino Acid-Polyamine-Organocation (APC) TCDB:2.A.3.8.15 | L-Alanine [cytosol] + L-Lysine [extracellular] → L-Alanine [extracellular] + L-Lysine [cytosol] | several | - | gp___ONE____ZERO____ZERO____SEVEN____FIVE____NINE____SIX____ONE____TWO__ | -
MNXR105829: Y+LAT2 Utilized transport | L-Alanine [extracellular] + L-Lysine [cytosol] + Sodium [extracellular] → L-Alanine [cytosol] + L-Lysine [extracellular] + Sodium [cytosol] | several | - | gp___ONE____ZERO____ZERO____SEVEN____SIX____ZERO____FOUR____ZERO____THREE__ | -
MNXR105920: Amino Acid-Polyamine-Organocation (APC) TCDB:2.A.3.8.15 | L-Alanine [cytosol] + L-Arginine [extracellular] → L-Alanine [extracellular] + L-Arginine [cytosol] | several | - | gp___ONE____ZERO____ZERO____SEVEN____FIVE____NINE____SIX____ONE____TWO__ | -
MNXR105830: Y+LAT2 Utilized transport | L-Alanine [extracellular] + L-Arginine [cytosol] + Sodium [extracellular] → L-Alanine [cytosol] + L-Arginine [extracellular] + Sodium [cytosol] | several | - | gp___ONE____ZERO____ZERO____SEVEN____SIX____ZERO____FOUR____ZERO____THREE__ | -
MNXR95939: Transport of L-Arginine into the intestinal cells by ATB0 transporter | L-Arginine [extracellular] + 2 Sodium [extracellular] + Chloride [extracellular] → L-Arginine [cytosol] + Chloride [cytosol] + 2 Sodium [cytosol] | several | - | gp___ONE____ZERO____ZERO____SEVEN____FIVE____ONE____ONE____NINE____FOUR__ | -
MNXR101494: Transport of Methionine by y+LAT1 or y+LAT2 with co-transporter of h in small intestine and kidney | L-Arginine [cytosol] + L-Methionine [extracellular] + H+ [extracellular] → L-Arginine [extracellular] + L-Methionine [cytosol] + H+ [cytosol] | several | - | (gp___ONE____ZERO____ZERO____SIX____EIGHT____NINE____THREE____ONE____FIVE__ and gp___ONE____ZERO____ZERO____SEVEN____SIX____ZERO____FOUR____ZERO____THREE__) or (gp___ONE____ZERO____ZERO____SIX____EIGHT____NINE____THREE____ONE____FIVE__ and gp___ONE____ZERO____ZERO____SEVEN____SIX____EIGHT____TWO____FIVE____EIGHT__) | -
MNXR154716: Arginine Transport by B0At3 | Chloride [extracellular] + L-Arginine [extracellular] + Sodium [extracellular] → Chloride [cytosol] + L-Arginine [cytosol] + Sodium [cytosol] | several | - | gp___ONE____ZERO____ZERO____SEVEN____SIX____TWO____EIGHT____SEVEN____ONE__ or gp___ONE____ZERO____ZERO____SEVEN____SEVEN____TWO____TWO____FIVE____SEVEN__ | -
MNXR102638: Transport of Phenylalanine by y+LAT1 or y+LAT2 with co-transporter of h in small intestine and kidney | L-Arginine [cytosol] + L-Phenylalanine [extracellular] + H+ [extracellular] → L-Arginine [extracellular] + L-Phenylalanine [cytosol] + H+ [cytosol] | several | - | (gp___ONE____ZERO____ZERO____SIX____EIGHT____NINE____THREE____ONE____FIVE__ and gp___ONE____ZERO____ZERO____SEVEN____SIX____ZERO____FOUR____ZERO____THREE__) or (gp___ONE____ZERO____ZERO____SIX____EIGHT____NINE____THREE____ONE____FIVE__ and gp___ONE____ZERO____ZERO____SEVEN____SIX____EIGHT____TWO____FIVE____EIGHT__) | -
MNXR95944: Arginine/Lysine exchanger (Arg in) | L-Arginine [extracellular] + L-Lysine [cytosol] → L-Arginine [cytosol] + L-Lysine [extracellular] | several | - | gp___ONE____ZERO____ZERO____SIX____EIGHT____NINE____THREE____ONE____FIVE__ or gp___ONE____ZERO____ZERO____SEVEN____SIX____ZERO____FOUR____ZERO____THREE__ | -
MNXR105835: Y+LAT2 Utilized transport | Sodium [extracellular] + L-Arginine [cytosol] + L-Glutamine [extracellular] → L-Arginine [extracellular] + L-Glutamine [cytosol] + Sodium [cytosol] | several | - | gp___ONE____ZERO____ZERO____SEVEN____SIX____ZERO____FOUR____ZERO____THREE__ | -
MNXR105905: Amino Acid-Polyamine-Organocation (APC) TCDB:2.A.3.8.15 | L-Glutamine [cytosol] + L-Lysine [extracellular] → L-Glutamine [extracellular] + L-Lysine [cytosol] | several | - | gp___ONE____ZERO____ZERO____SEVEN____FIVE____NINE____SIX____ONE____TWO__ | -
MNXR105647: Y+LAT2 Utilized transport | L-Glutamine [extracellular] + L-Homoserine [cytosol] + Sodium [extracellular] → L-Glutamine [cytosol] + L-Homoserine [extracellular] + Sodium [cytosol] | several | - | gp___ONE____ZERO____ZERO____SEVEN____SIX____ZERO____FOUR____ZERO____THREE__ | -
MNXR105797: Y+LAT2 Utilized transport | L-Homoserine [extracellular] + Sodium [extracellular] + L-Serine [cytosol] → L-Homoserine [cytosol] + Sodium [cytosol] + L-Serine [extracellular] | several | - | gp___ONE____ZERO____ZERO____SEVEN____SIX____ZERO____FOUR____ZERO____THREE__ | -
MNXR105657: Y+LAT2 Utilized transport | L-Homoserine [cytosol] + Sodium [extracellular] + L-Serine [extracellular] → L-Homoserine [extracellular] + Sodium [cytosol] + L-Serine [cytosol] | several | - | gp___ONE____ZERO____ZERO____SEVEN____SIX____ZERO____FOUR____ZERO____THREE__ | -
MNXR105798: Y+LAT2 Utilized transport | L-Homoserine [extracellular] + L-Methionine [cytosol] + Sodium [extracellular] → L-Homoserine [cytosol] + L-Methionine [extracellular] + Sodium [cytosol] | several | - | gp___ONE____ZERO____ZERO____SEVEN____SIX____ZERO____FOUR____ZERO____THREE__ | -
MNXR105672: Y+LAT2 Utilized transport | L-Homoserine [cytosol] + L-Methionine [extracellular] + Sodium [extracellular] → L-Homoserine [extracellular] + L-Methionine [cytosol] + Sodium [cytosol] | several | - | gp___ONE____ZERO____ZERO____SEVEN____SIX____ZERO____FOUR____ZERO____THREE__ | -
MNXR105799: Y+LAT2 Utilized transport | L-Homoserine [extracellular] + Sodium [extracellular] + L-Tryptophan [cytosol] → L-Homoserine [cytosol] + Sodium [cytosol] + L-Tryptophan [extracellular] | several | - | gp___ONE____ZERO____ZERO____SEVEN____SIX____ZERO____FOUR____ZERO____THREE__ | -
MNXR105687: Y+LAT2 Utilized transport | L-Homoserine [cytosol] + Sodium [extracellular] + L-Tryptophan [extracellular] → Sodium [cytosol] + L-Homoserine [extracellular] + L-Tryptophan [cytosol] | several | - | gp___ONE____ZERO____ZERO____SEVEN____SIX____ZERO____FOUR____ZERO____THREE__ | -
MNXR105800: Y+LAT2 Utilized transport | L-Homoserine [extracellular] + Sodium [extracellular] + L-Phenylalanine [cytosol] → L-Homoserine [cytosol] + Sodium [cytosol] + L-Phenylalanine [extracellular] | several | - | gp___ONE____ZERO____ZERO____SEVEN____SIX____ZERO____FOUR____ZERO____THREE__ | -
MNXR105702: Y+LAT2 Utilized transport | Sodium [extracellular] + L-Homoserine [cytosol] + L-Phenylalanine [extracellular] → Sodium [cytosol] + L-Homoserine [extracellular] + L-Phenylalanine [cytosol] | several | - | gp___ONE____ZERO____ZERO____SEVEN____SIX____ZERO____FOUR____ZERO____THREE__ | -
MNXR105801: Y+LAT2 Utilized transport | L-Tyrosine [cytosol] + L-Homoserine [extracellular] + Sodium [extracellular] → Sodium [cytosol] + L-Homoserine [cytosol] + L-Tyrosine [extracellular] | several | - | gp___ONE____ZERO____ZERO____SEVEN____SIX____ZERO____FOUR____ZERO____THREE__ | -
MNXR105717: Y+LAT2 Utilized transport | Sodium [extracellular] + L-Homoserine [cytosol] + L-Tyrosine [extracellular] → Sodium [cytosol] + L-Homoserine [extracellular] + L-Tyrosine [cytosol] | several | - | gp___ONE____ZERO____ZERO____SEVEN____SIX____ZERO____FOUR____ZERO____THREE__ | -
MNXR105802: Y+LAT2 Utilized transport | L-Cysteine [cytosol] + L-Homoserine [extracellular] + Sodium [extracellular] → L-Cysteine [extracellular] + L-Homoserine [cytosol] + Sodium [cytosol] | several | - | gp___ONE____ZERO____ZERO____SEVEN____SIX____ZERO____FOUR____ZERO____THREE__ | -
MNXR105727: Y+LAT2 Utilized transport | L-Cysteine [extracellular] + L-Homoserine [cytosol] + Sodium [extracellular] → L-Cysteine [cytosol] + L-Homoserine [extracellular] + Sodium [cytosol] | several | - | gp___ONE____ZERO____ZERO____SEVEN____SIX____ZERO____FOUR____ZERO____THREE__ | -
MNXR105808: Y+LAT2 Utilized transport | L-Homoserine [extracellular] + L-Isoleucine [cytosol] + Sodium [extracellular] → L-Homoserine [cytosol] + L-Isoleucine [extracellular] + Sodium [cytosol] | several | - | gp___ONE____ZERO____ZERO____SEVEN____SIX____ZERO____FOUR____ZERO____THREE__ | -
MNXR105823: Y+LAT2 Utilized transport | L-Homoserine [cytosol] + L-Isoleucine [extracellular] + Sodium [extracellular] → L-Homoserine [extracellular] + L-Isoleucine [cytosol] + Sodium [cytosol] | several | - | gp___ONE____ZERO____ZERO____SEVEN____SIX____ZERO____FOUR____ZERO____THREE__ | -
MNXR105918: Amino Acid-Polyamine-Organocation (APC) TCDB:2.A.3.8.15 | L-Isoleucine [cytosol] + L-Lysine [extracellular] → L-Isoleucine [extracellular] + L-Lysine [cytosol] | several | - | gp___ONE____ZERO____ZERO____SEVEN____FIVE____NINE____SIX____ONE____TWO__ | -
MNXR105898: Y+LAT2 Utilized transport | L-Lysine [cytosol] + Sodium [extracellular] + L-Isoleucine [extracellular] → L-Isoleucine [cytosol] + L-Lysine [extracellular] + Sodium [cytosol] | several | - | gp___ONE____ZERO____ZERO____SEVEN____SIX____ZERO____FOUR____ZERO____THREE__ | -
MNXR105934: Amino Acid-Polyamine-Organocation (APC) TCDB:2.A.3.8.15 | L-Arginine [extracellular] + L-Isoleucine [cytosol] → L-Arginine [cytosol] + L-Isoleucine [extracellular] | several | - | gp___ONE____ZERO____ZERO____SEVEN____FIVE____NINE____SIX____ONE____TWO__ | -
MNXR105899: Y+LAT2 Utilized transport | L-Arginine [cytosol] + L-Isoleucine [extracellular] + Sodium [extracellular] → L-Arginine [extracellular] + L-Isoleucine [cytosol] + Sodium [cytosol] | several | - | gp___ONE____ZERO____ZERO____SEVEN____SIX____ZERO____FOUR____ZERO____THREE__ | -
MNXR105948: Amino Acid-Polyamine-Organocation (APC) TCDB:2.A.3.8.15 | L-Isoleucine [cytosol] + Ornithine [extracellular] → L-Isoleucine [extracellular] + Ornithine [cytosol] | several | - | gp___ONE____ZERO____ZERO____SEVEN____FIVE____NINE____SIX____ONE____TWO__ | -
MNXR105900: Y+LAT2 Utilized transport | L-Isoleucine [extracellular] + Ornithine [cytosol] + Sodium [extracellular] → L-Isoleucine [cytosol] + Sodium [cytosol] + Ornithine [extracellular] | several | - | gp___ONE____ZERO____ZERO____SEVEN____SIX____ZERO____FOUR____ZERO____THREE__ | -
MNXR105964: Amino Acid-Polyamine-Organocation (APC) TCDB:2.A.3.8.15 | L-Histidine [extracellular] + L-Isoleucine [cytosol] → L-Histidine [cytosol] + L-Isoleucine [extracellular] | several | - | gp___ONE____ZERO____ZERO____SEVEN____FIVE____NINE____SIX____ONE____TWO__ | -
MNXR105902: Y+LAT2 Utilized transport | L-Citrulline [cytosol] + L-Isoleucine [extracellular] + Sodium [extracellular] → L-Citrulline [extracellular] + L-Isoleucine [cytosol] + Sodium [cytosol] | several | - | gp___ONE____ZERO____ZERO____SEVEN____SIX____ZERO____FOUR____ZERO____THREE__ | -
MNXR105980: Amino Acid-Polyamine-Organocation (APC) TCDB:2.A.3.8.15 | L-Citrulline [extracellular] + L-Isoleucine [cytosol] → L-Citrulline [cytosol] + L-Isoleucine [extracellular] | several | - | gp___ONE____ZERO____ZERO____SEVEN____FIVE____NINE____SIX____ONE____TWO__ | -
MNXR105833: Y+LAT2 Utilized transport | Sodium [extracellular] + L-Alanine [extracellular] + L-Citrulline [cytosol] → L-Alanine [cytosol] + L-Citrulline [extracellular] + Sodium [cytosol] | several | - | gp___ONE____ZERO____ZERO____SEVEN____SIX____ZERO____FOUR____ZERO____THREE__ | -
MNXR105968: Amino Acid-Polyamine-Organocation (APC) TCDB:2.A.3.8.15 | L-Citrulline [extracellular] + L-Serine [cytosol] → L-Citrulline [cytosol] + L-Serine [extracellular] | several | - | gp___ONE____ZERO____ZERO____SEVEN____FIVE____NINE____SIX____ONE____TWO__ | -
MNXR105838: Y+LAT2 Utilized transport | L-Citrulline [cytosol] + L-Glutamine [extracellular] + Sodium [extracellular] → L-Citrulline [extracellular] + L-Glutamine [cytosol] + Sodium [cytosol] | several | - | gp___ONE____ZERO____ZERO____SEVEN____SIX____ZERO____FOUR____ZERO____THREE__ | -
MNXR105921: Amino Acid-Polyamine-Organocation (APC) TCDB:2.A.3.8.15 | L-Arginine [extracellular] + L-Glutamine [cytosol] → L-Arginine [cytosol] + L-Glutamine [extracellular] | several | - | gp___ONE____ZERO____ZERO____SEVEN____FIVE____NINE____SIX____ONE____TWO__ | -
MNXR105834: Y+LAT2 Utilized transport | L-Glutamine [extracellular] + L-Lysine [cytosol] + Sodium [extracellular] → L-Glutamine [cytosol] + L-Lysine [extracellular] + Sodium [cytosol] | several | - | gp___ONE____ZERO____ZERO____SEVEN____SIX____ZERO____FOUR____ZERO____THREE__ | -
MNXR105936: Amino Acid-Polyamine-Organocation (APC) TCDB:2.A.3.8.15 | L-Glutamine [cytosol] + Ornithine [extracellular] → L-Glutamine [extracellular] + Ornithine [cytosol] | several | - | gp___ONE____ZERO____ZERO____SEVEN____FIVE____NINE____SIX____ONE____TWO__ | -
MNXR105836: Y+LAT2 Utilized transport | Sodium [extracellular] + L-Glutamine [extracellular] + Ornithine [cytosol] → L-Glutamine [cytosol] + Sodium [cytosol] + Ornithine [extracellular] | several | - | gp___ONE____ZERO____ZERO____SEVEN____SIX____ZERO____FOUR____ZERO____THREE__ | -
MNXR102223: Ornithine transport via diffusion | Ornithine [extracellular] → Ornithine [cytosol] | several | - | gp___ONE____ZERO____ZERO____SEVEN____SEVEN____TWO____SIX____ONE____SEVEN__ or gp___ONE____ZERO____ZERO____SIX____EIGHT____NINE____ONE____SEVEN____SIX__ or gp___ONE____ZERO____ZERO____SEVEN____SEVEN____ONE____EIGHT____TWO____NINE__ | -
MNXR102225: Ornithine mitochondrial transport via proton antiport | Ornithine [mitochondrion] + H+ [cytosol] ⇌ Ornithine [cytosol] + H+ [mitochondrion] | several | - | gp___ONE____ZERO____ZERO____SEVEN____SEVEN____THREE____ZERO____TWO____FOUR__ | -
MNXR105607: Y+LAT2 Utilized transport | L-Lysine [extracellular] + Ornithine [cytosol] ⇌ L-Lysine [cytosol] + Ornithine [extracellular] | several | - | gp___ONE____ZERO____ZERO____SEVEN____SIX____ZERO____FOUR____ZERO____THREE__ | -
MNXR105937: Amino Acid-Polyamine-Organocation (APC) TCDB:2.A.3.8.15 | Ornithine [extracellular] + L-Serine [cytosol] → Ornithine [cytosol] + L-Serine [extracellular] | several | - | gp___ONE____ZERO____ZERO____SEVEN____FIVE____NINE____SIX____ONE____TWO__ | -
MNXR104333: Transport of L-Serine into the intestinal cells by ATB0 transporter | 2 Sodium [extracellular] + Chloride [extracellular] + L-Serine [extracellular] → 2 Sodium [cytosol] + Chloride [cytosol] + L-Serine [cytosol] | several | - | gp___ONE____ZERO____ZERO____SEVEN____FIVE____ONE____ONE____NINE____FOUR__ | -
MNXR97009: L-serine/L-cysteine Na-dependent exchange (Cys-L in) | L-Cysteine [extracellular] + Sodium [extracellular] + L-Serine [cytosol] → L-Cysteine [cytosol] + Sodium [cytosol] + L-Serine [extracellular] | several | - | gp___ONE____ZERO____ZERO____SIX____EIGHT____NINE____THREE____FIVE____ONE__ or gp___ONE____ZERO____ZERO____SEVEN____SIX____THREE____NINE____ZERO____TWO__ | -
MNXR162649: Serine Transport by B0At3 | Chloride [extracellular] + Sodium [extracellular] + L-Serine [extracellular] → Chloride [cytosol] + Sodium [cytosol] + L-Serine [cytosol] | several | - | gp___ONE____ZERO____ZERO____SEVEN____SIX____TWO____EIGHT____SEVEN____ONE__ or gp___ONE____ZERO____ZERO____SEVEN____SEVEN____TWO____TWO____FIVE____SEVEN__ | -
MNXR97020: L-cystine/glycine exchanger (cystine in) | L Cystine [extracellular] + L-Serine [cytosol] → L Cystine [cytosol] + L-Serine [extracellular] | several | - | gp___ONE____ZERO____ZERO____SEVEN____FIVE____NINE____SIX____ONE____TWO__ or gp___ONE____ZERO____ZERO____SEVEN____SIX____FIVE____EIGHT____EIGHT____SEVEN__ | -
MNXR104334: L-serine/L-cysteine Na-dependent exchange (Ser-L in) | Sodium [extracellular] + L-Cysteine [cytosol] + L-Serine [extracellular] → L-Cysteine [extracellular] + Sodium [cytosol] + L-Serine [cytosol] | several | - | gp___ONE____ZERO____ZERO____SIX____EIGHT____NINE____THREE____FIVE____ONE__ or gp___ONE____ZERO____ZERO____SEVEN____SIX____THREE____NINE____ZERO____TWO__ | -
MNXR104353: Serine transport (Na, H coupled) | H+ [cytosol] + 2 Sodium [extracellular] + L-Serine [extracellular] ⇌ H+ [extracellular] + L-Serine [cytosol] + 2 Sodium [cytosol] | several | - | gp___ONE____ZERO____ZERO____SEVEN____SIX____SEVEN____ZERO____NINE____EIGHT__ | -
MNXR105539: Amino Acid-Polyamine-Organocation (APC) TCDB:2.A.3.8.1 | L-Methionine [cytosol] + L-Serine [extracellular] ⇌ L-Methionine [extracellular] + L-Serine [cytosol] | several | - | gp___ONE____ZERO____ZERO____SEVEN____SIX____EIGHT____SIX____SIX____SEVEN__ | -
MNXR105540: Amino Acid-Polyamine-Organocation (APC) TCDB:2.A.3.8.1 | L-Serine [extracellular] + L-Tryptophan [cytosol] ⇌ L-Serine [cytosol] + L-Tryptophan [extracellular] | several | - | gp___ONE____ZERO____ZERO____SEVEN____SIX____EIGHT____SIX____SIX____SEVEN__ | -
MNXR105541: Amino Acid-Polyamine-Organocation (APC) TCDB:2.A.3.8.1 | L-Phenylalanine [cytosol] + L-Serine [extracellular] ⇌ L-Phenylalanine [extracellular] + L-Serine [cytosol] | several | - | gp___ONE____ZERO____ZERO____SEVEN____SIX____EIGHT____SIX____SIX____SEVEN__ | -
MNXR105542: Amino Acid-Polyamine-Organocation (APC) TCDB:2.A.3.8.1 | L-Serine [extracellular] + L-Tyrosine [cytosol] ⇌ L-Serine [cytosol] + L-Tyrosine [extracellular] | several | - | gp___ONE____ZERO____ZERO____SEVEN____SIX____EIGHT____SIX____SIX____SEVEN__ | -
MNXR105543: Amino Acid-Polyamine-Organocation (APC) TCDB:2.A.3.8.1 | L-Cysteine [cytosol] + L-Serine [extracellular] ⇌ L-Cysteine [extracellular] + L-Serine [cytosol] | several | - | gp___ONE____ZERO____ZERO____SEVEN____SIX____EIGHT____SIX____SIX____SEVEN__ | -
MNXR105662: Y+LAT2 Utilized transport | L-Methionine [extracellular] + L-Serine [cytosol] + Sodium [extracellular] → L-Methionine [cytosol] + Sodium [cytosol] + L-Serine [extracellular] | several | - | gp___ONE____ZERO____ZERO____SEVEN____SIX____ZERO____FOUR____ZERO____THREE__ | -
MNXR104345: Serine/Lysine Na-dependent exchange (Ser in) | Sodium [extracellular] + L-Lysine [cytosol] + L-Serine [extracellular] → Sodium [cytosol] + L-Lysine [extracellular] + L-Serine [cytosol] | several | - | gp___ONE____ZERO____ZERO____SEVEN____SIX____EIGHT____TWO____FIVE____EIGHT__ or gp___ONE____ZERO____ZERO____SEVEN____SIX____FIVE____EIGHT____EIGHT____SEVEN__ | -
MNXR105677: Y+LAT2 Utilized transport | Sodium [extracellular] + L-Serine [cytosol] + L-Tryptophan [extracellular] → Sodium [cytosol] + L-Serine [extracellular] + L-Tryptophan [cytosol] | several | - | gp___ONE____ZERO____ZERO____SEVEN____SIX____ZERO____FOUR____ZERO____THREE__ | -
MNXR104352: L serine reversible transport via proton symport | L-Serine [extracellular] + H+ [extracellular] → L-Serine [cytosol] + H+ [cytosol] | several | - | gp___ONE____ZERO____ZERO____SEVEN____SIX____SIX____ZERO____NINE____THREE__ | -
MNXR105692: Y+LAT2 Utilized transport | Sodium [extracellular] + L-Phenylalanine [extracellular] + L-Serine [cytosol] → Sodium [cytosol] + L-Phenylalanine [cytosol] + L-Serine [extracellular] | several | - | gp___ONE____ZERO____ZERO____SEVEN____SIX____ZERO____FOUR____ZERO____THREE__ | -
MNXR104346: L-serine via sodium symport | Sodium [extracellular] + L-Serine [extracellular] → Sodium [cytosol] + L-Serine [cytosol] | several | - | gp___ONE____ZERO____ZERO____SEVEN____SIX____NINE____FIVE____ONE____ONE__ or gp___ONE____ZERO____ZERO____SEVEN____FIVE____ONE____ONE____NINE____FOUR__ or gp___ONE____ZERO____ZERO____SIX____EIGHT____NINE____ONE____EIGHT____EIGHT__ or gp___ONE____ZERO____ZERO____SEVEN____SIX____NINE____SEVEN____NINE____FIVE__ or (gp___ONE____ZERO____ZERO____SEVEN____SIX____TWO____TWO____EIGHT____EIGHT__ and gp___ONE____ZERO____ZERO____SEVEN____SEVEN____TWO____TWO____FIVE____SEVEN__) or (gp___ONE____ZERO____ZERO____SEVEN____SIX____TWO____TWO____EIGHT____EIGHT__ and gp___ONE____ZERO____ZERO____SEVEN____SEVEN____TWO____FIVE____FIVE____TWO__) | -
MNXR105707: Y+LAT2 Utilized transport | Sodium [extracellular] + L-Serine [cytosol] + L-Tyrosine [extracellular] → Sodium [cytosol] + L-Serine [extracellular] + L-Tyrosine [cytosol] | several | - | gp___ONE____ZERO____ZERO____SEVEN____SIX____ZERO____FOUR____ZERO____THREE__ | -
MNXR105650: Y+LAT2 Utilized transport | L-Methionine [cytosol] + Sodium [extracellular] + L-Serine [extracellular] → L-Methionine [extracellular] + Sodium [cytosol] + L-Serine [cytosol] | several | - | gp___ONE____ZERO____ZERO____SEVEN____SIX____ZERO____FOUR____ZERO____THREE__ | -
MNXR105906: Amino Acid-Polyamine-Organocation (APC) TCDB:2.A.3.8.15 | L-Lysine [extracellular] + L-Serine [cytosol] → L-Lysine [cytosol] + L-Serine [extracellular] | several | - | gp___ONE____ZERO____ZERO____SEVEN____FIVE____NINE____SIX____ONE____TWO__ | -
MNXR105651: Y+LAT2 Utilized transport | Sodium [extracellular] + L-Serine [extracellular] + L-Tryptophan [cytosol] → Sodium [cytosol] + L-Serine [cytosol] + L-Tryptophan [extracellular] | several | - | gp___ONE____ZERO____ZERO____SEVEN____SIX____ZERO____FOUR____ZERO____THREE__ | -
MNXR105922: Amino Acid-Polyamine-Organocation (APC) TCDB:2.A.3.8.15 | L-Arginine [extracellular] + L-Serine [cytosol] → L-Arginine [cytosol] + L-Serine [extracellular] | several | - | gp___ONE____ZERO____ZERO____SEVEN____FIVE____NINE____SIX____ONE____TWO__ | -
MNXR105839: Y+LAT2 Utilized transport | L-Arginine [cytosol] + Sodium [extracellular] + L-Serine [extracellular] → L-Arginine [extracellular] + Sodium [cytosol] + L-Serine [cytosol] | several | - | gp___ONE____ZERO____ZERO____SEVEN____SIX____ZERO____FOUR____ZERO____THREE__ | -
MNXR154734: Transport by Y+Lat-2 into Extracellular Space | N1-Acetylspermidine [cytosol] + L-Arginine [extracellular] → N1-Acetylspermidine [extracellular] + L-Arginine [cytosol] | several | - | gp___ONE____ZERO____ZERO____SIX____EIGHT____NINE____THREE____ONE____FIVE__ or gp___ONE____ZERO____ZERO____SEVEN____SIX____ZERO____FOUR____ZERO____THREE__ | -
MNXR105844: Y+LAT2 Utilized transport | L-Arginine [cytosol] + L-Methionine [extracellular] + Sodium [extracellular] → L-Arginine [extracellular] + L-Methionine [cytosol] + Sodium [cytosol] | several | - | gp___ONE____ZERO____ZERO____SEVEN____SIX____ZERO____FOUR____ZERO____THREE__ | -
MNXR95955: L-arginine transport in via sodium symport | L-Arginine [extracellular] + Sodium [extracellular] → L-Arginine [cytosol] + Sodium [cytosol] | several | - | gp___ONE____ZERO____ZERO____SEVEN____FIVE____ONE____ONE____NINE____FOUR__ | -
MNXR105849: Y+LAT2 Utilized transport | L-Arginine [cytosol] + Sodium [extracellular] + L-Tryptophan [extracellular] → L-Arginine [extracellular] + Sodium [cytosol] + L-Tryptophan [cytosol] | several | - | gp___ONE____ZERO____ZERO____SEVEN____SIX____ZERO____FOUR____ZERO____THREE__ | -
MNXR162405: Putrescine Export via Putrescine/Arginine Exchanger | L-Arginine [extracellular] + Putrescine [cytosol] → L-Arginine [cytosol] + Putrescine [extracellular] | several | - | gp___ONE____ZERO____ZERO____SIX____EIGHT____NINE____THREE____ONE____FIVE__ or gp___ONE____ZERO____ZERO____SEVEN____SIX____EIGHT____TWO____FIVE____EIGHT__ | -
MNXR105854: Y+LAT2 Utilized transport | L-Arginine [cytosol] + Sodium [extracellular] + L-Phenylalanine [extracellular] → L-Arginine [extracellular] + Sodium [cytosol] + L-Phenylalanine [cytosol] | several | - | gp___ONE____ZERO____ZERO____SEVEN____SIX____ZERO____FOUR____ZERO____THREE__ | -
MNXR105923: Amino Acid-Polyamine-Organocation (APC) TCDB:2.A.3.8.15 | L-Arginine [extracellular] + L-Methionine [cytosol] → L-Arginine [cytosol] + L-Methionine [extracellular] | several | - | gp___ONE____ZERO____ZERO____SEVEN____FIVE____NINE____SIX____ONE____TWO__ | -
MNXR105859: Y+LAT2 Utilized transport | Sodium [extracellular] + L-Arginine [cytosol] + L-Tyrosine [extracellular] → Sodium [cytosol] + L-Arginine [extracellular] + L-Tyrosine [cytosol] | several | - | gp___ONE____ZERO____ZERO____SEVEN____SIX____ZERO____FOUR____ZERO____THREE__ | -
MNXR105924: Amino Acid-Polyamine-Organocation (APC) TCDB:2.A.3.8.15 | L-Arginine [extracellular] + L-Tryptophan [cytosol] → L-Arginine [cytosol] + L-Tryptophan [extracellular] | several | - | gp___ONE____ZERO____ZERO____SEVEN____FIVE____NINE____SIX____ONE____TWO__ | -
MNXR105864: Y+LAT2 Utilized transport | L-Arginine [cytosol] + L-Cysteine [extracellular] + Sodium [extracellular] → L-Arginine [extracellular] + L-Cysteine [cytosol] + Sodium [cytosol] | several | - | gp___ONE____ZERO____ZERO____SEVEN____SIX____ZERO____FOUR____ZERO____THREE__ | -
MNXR105925: Amino Acid-Polyamine-Organocation (APC) TCDB:2.A.3.8.15 | L-Arginine [extracellular] + L-Phenylalanine [cytosol] → L-Arginine [cytosol] + L-Phenylalanine [extracellular] | several | - | gp___ONE____ZERO____ZERO____SEVEN____FIVE____NINE____SIX____ONE____TWO__ | -
MNXR105894: Y+LAT2 Utilized transport | L-Arginine [cytosol] + L-Homoserine [extracellular] + Sodium [extracellular] → Sodium [cytosol] + L-Arginine [extracellular] + L-Homoserine [cytosol] | several | - | gp___ONE____ZERO____ZERO____SEVEN____SIX____ZERO____FOUR____ZERO____THREE__ | -
MNXR105917: Amino Acid-Polyamine-Organocation (APC) TCDB:2.A.3.8.15 | L-Homoserine [cytosol] + L-Lysine [extracellular] → L-Homoserine [extracellular] + L-Lysine [cytosol] | several | - | gp___ONE____ZERO____ZERO____SEVEN____FIVE____NINE____SIX____ONE____TWO__ | -
MNXR105893: Y+LAT2 Utilized transport | L-Homoserine [extracellular] + L-Lysine [cytosol] + Sodium [extracellular] → L-Homoserine [cytosol] + L-Lysine [extracellular] + Sodium [cytosol] | several | - | gp___ONE____ZERO____ZERO____SEVEN____SIX____ZERO____FOUR____ZERO____THREE__ | -
MNXR105933: Amino Acid-Polyamine-Organocation (APC) TCDB:2.A.3.8.15 | L-Arginine [extracellular] + L-Homoserine [cytosol] → L-Arginine [cytosol] + L-Homoserine [extracellular] | several | - | gp___ONE____ZERO____ZERO____SEVEN____FIVE____NINE____SIX____ONE____TWO__ | -
MNXR105895: Y+LAT2 Utilized transport | Sodium [extracellular] + L-Homoserine [extracellular] + Ornithine [cytosol] → Sodium [cytosol] + L-Homoserine [cytosol] + Ornithine [extracellular] | several | - | gp___ONE____ZERO____ZERO____SEVEN____SIX____ZERO____FOUR____ZERO____THREE__ | -
MNXR105947: Amino Acid-Polyamine-Organocation (APC) TCDB:2.A.3.8.15 | Ornithine [extracellular] + L-Homoserine [cytosol] → L-Homoserine [extracellular] + Ornithine [cytosol] | several | - | gp___ONE____ZERO____ZERO____SEVEN____FIVE____NINE____SIX____ONE____TWO__ | -
MNXR105897: Y+LAT2 Utilized transport | L-Citrulline [cytosol] + L-Homoserine [extracellular] + Sodium [extracellular] → L-Citrulline [extracellular] + L-Homoserine [cytosol] + Sodium [cytosol] | several | - | gp___ONE____ZERO____ZERO____SEVEN____SIX____ZERO____FOUR____ZERO____THREE__ | -
MNXR105979: Amino Acid-Polyamine-Organocation (APC) TCDB:2.A.3.8.15 | L-Citrulline [extracellular] + L-Homoserine [cytosol] → L-Citrulline [cytosol] + L-Homoserine [extracellular] | several | - | gp___ONE____ZERO____ZERO____SEVEN____FIVE____NINE____SIX____ONE____TWO__ | -
MNXR100678: Major Facilitator(MFS) TCDB:2.A.1.44.1 | L-Homoserine [extracellular] ⇌ L-Homoserine [cytosol] | several | - | gp___ONE____ZERO____ZERO____SEVEN____FIVE____SEVEN____SIX____ONE____SEVEN__ | -
MNXR105842: Y+LAT2 Utilized transport | L-Citrulline [cytosol] + Sodium [extracellular] + L-Serine [extracellular] → L-Citrulline [extracellular] + Sodium [cytosol] + L-Serine [cytosol] | several | - | gp___ONE____ZERO____ZERO____SEVEN____SIX____ZERO____FOUR____ZERO____THREE__ | -
MNXR105969: Amino Acid-Polyamine-Organocation (APC) TCDB:2.A.3.8.15 | L-Citrulline [extracellular] + L-Methionine [cytosol] → L-Citrulline [cytosol] + L-Methionine [extracellular] | several | - | gp___ONE____ZERO____ZERO____SEVEN____FIVE____NINE____SIX____ONE____TWO__ | -
MNXR105847: Y+LAT2 Utilized transport | L-Citrulline [cytosol] + L-Methionine [extracellular] + Sodium [extracellular] → L-Citrulline [extracellular] + L-Methionine [cytosol] + Sodium [cytosol] | several | - | gp___ONE____ZERO____ZERO____SEVEN____SIX____ZERO____FOUR____ZERO____THREE__ | -
MNXR105970: Amino Acid-Polyamine-Organocation (APC) TCDB:2.A.3.8.15 | L-Citrulline [extracellular] + L-Tryptophan [cytosol] → L-Citrulline [cytosol] + L-Tryptophan [extracellular] | several | - | gp___ONE____ZERO____ZERO____SEVEN____FIVE____NINE____SIX____ONE____TWO__ | -
MNXR105852: Y+LAT2 Utilized transport | L-Citrulline [cytosol] + L-Tryptophan [extracellular] + Sodium [extracellular] → L-Citrulline [extracellular] + Sodium [cytosol] + L-Tryptophan [cytosol] | several | - | gp___ONE____ZERO____ZERO____SEVEN____SIX____ZERO____FOUR____ZERO____THREE__ | -
MNXR105971: Amino Acid-Polyamine-Organocation (APC) TCDB:2.A.3.8.15 | L-Citrulline [extracellular] + L-Phenylalanine [cytosol] → L-Citrulline [cytosol] + L-Phenylalanine [extracellular] | several | - | gp___ONE____ZERO____ZERO____SEVEN____FIVE____NINE____SIX____ONE____TWO__ | -